One subsystem of AGORA2 Bifidobacterium breve DSM 20213, a genome-scale metabolic model of Bifidobacterium breve DSM 20213, version 2.01: 25 reactions and 19 genes.

reaction | equation | compartment | EC | gene rule | PMID
alcophosphamide:NAD+ oxidoreductase | Aldophosphamide + proton + Nicotinamide adenine dinucleotide - reduced <-> Alcophosphamide + Nicotinamide adenine dinucleotide | cytosol | - | BBBR_RS06150 or adhE or BBBR_RS08405 | -
auraviketone lyase (decyclizing) | Nogalonic acid methyl ester <-> Auraviketone | cytosol | - | BBBR_RS00865 | -
2-carboxybenzaldehyde dehydrogenase | Water + Nicotinamide adenine dinucleotide + o-Formylbenzoic acid <-> 2 proton + Nicotinamide adenine dinucleotide - reduced + Phthalate | cytosol | - | asd or asd | -
Cyclohexylamine:oxygen oxidoreductase (deaminating) | Cyclohexylamine + Water + O2 -> Cyclohexanone + Hydrogen peroxide + Ammonium | cytosol | - | nadB or nadB | -
cis-3-Chloro-2-propene-1-ol:NAD+ oxidoreductase | cis-3-Chloro-2-propene-1-ol + Nicotinamide adenine dinucleotide <-> cis-3-Chloroallyl aldehyde + proton + Nicotinamide adenine dinucleotide - reduced | cytosol | - | BBBR_RS06150 or adhE or BBBR_RS08405 | -
Dichloromethane chloride-lyase (chloride-hydrolysing) | Dichloromethane + Water <-> 2 Hydrochloric Acid + formaldehyde | cytosol | - | BBBR_RS01410 or BBBR_RS00300 | -
formaldehyde:NAD+ oxidoreductase (mycothiol-formylating) | formaldehyde + Mycothiol + Nicotinamide adenine dinucleotide <-> proton + Nicotinamide adenine dinucleotide - reduced + S-Formylmycothiol | cytosol | - | asd or asd | -
5-deoxy-5-fluorocytidine aminohydrolase | 5-Deoxy-5-fluorocytidine + Water + proton <-> 5-Deoxy-5-fluorouridine + Ammonium | cytosol | - | BBBR_RS03535 | -
2,6-dioxo-6-phenylhexanoate:NADP+ delta2-oxidoreductase | 2,6-Dioxo-6-phenylhexanoate + Nicotinamide adenine dinucleotide phosphate <-> 2,6-Dioxo-6-phenylhexa-3-enoate + proton + Nicotinamide adenine dinucleotide phosphate - reduced | cytosol | - | BBBR_RS06140 | -
5-fluorouridine monophosphate:diphosphate phospho-alpha-D-ribosyl-transferase | 5-Fluorouracil + proton + 5-Phospho-alpha-D-ribose 1-diphosphate <-> 5-Fluorouridine monophosphate + Diphosphate | cytosol | - | purF or purF | -
ATP:guanidinoethyyl-methyl-phosphate phosphotransferase | ATP + Guanidinoethyl methyl phosphate <-> ADP + proton + N-Phosphoguanidinoethyl methyl phosphate | cytosol | - | BBBR_RS07070 or BBBR_RS09060 | -
2-hydroxybiphenyl-2-sulfinate sulfohydrolase | Water + 2-(2-Hydroxyphenyl)benzenesulfinate <-> 2-Hydroxybiphenyl + proton + Sulfite | cytosol | - | BBBR_RS09510 or BBBR_RS02470 | -
Trichloroethanol:NAD+ Oxidoreductase | Chloral Hydrate + proton + Nicotinamide adenine dinucleotide - reduced -> Trichloroethanol + Water + Nicotinamide adenine dinucleotide | cytosol | 1.1.1.1 | BBBR_RS06150 or adhE or BBBR_RS08405 | -
4-Hydroxymethylsalicylaldehyde: NAD+ Oxidoreductase | 2-Hydroxy-4-hydroxymethyl-benzaldehyde + Water + Nicotinamide adenine dinucleotide <-> 4-Hydroxymethylsalicylate + 2 proton + Nicotinamide adenine dinucleotide - reduced | cytosol | - | asd or asd | -
1-Hydroxy-2-naphthaldehyde: NAD+ Oxidoreductase | 1-Hydroxy-2-naphthaldehyde + Water + Nicotinamide adenine dinucleotide <-> 1-Hydroxy-2-naphthoate + 2 proton + Nicotinamide adenine dinucleotide - reduced | cytosol | - | asd or asd | -
4-hydroxy-5-phenyltetrahydro-1,3-oxazin-2-one:NAD+ oxidoreductase | 4-Hydroxy-5-phenyltetrahydro-1,3-oxazin-2-one + Nicotinamide adenine dinucleotide <-> 5-Phenyl-1,3-oxazinane-2,4-dione + proton + Nicotinamide adenine dinucleotide - reduced | cytosol | - | BBBR_RS06150 or adhE or BBBR_RS08405 | -
methyl aklanonate cyclase | Aklanonic acid methyl ester + proton <-> Aklaviketone | cytosol | - | BBBR_RS00865 | -
ATP:5-methyldeoxycytidine-5-phosphate phosphotransferase | ATP + Deoxy-5-methylcytidylate <-> 5-Methyldeoxycytidine diphosphate + ADP | cytosol | - | pyrH | -
3-Methylsalicylaldehyde: NAD+ Oxidoreductase | Water + 2-Hydroxy-3-methylbenzaldehyde + Nicotinamide adenine dinucleotide <-> 3-Methylsalicylate + 2 proton + Nicotinamide adenine dinucleotide - reduced | cytosol | - | asd or asd | -
1-Naphthaldehyde: NAD+ Oxidoreductase | 1-Naphthaldehyde + Water + Nicotinamide adenine dinucleotide <-> alpha-Naphthoic acid + 2 proton + Nicotinamide adenine dinucleotide - reduced | cytosol | - | asd or asd | -
2-Naphthaldehyde: NAD+ Oxidoreductase | 2-Naphthaldehyde + Water + Nicotinamide adenine dinucleotide <-> beta-Naphthoic acid + 2 proton + Nicotinamide adenine dinucleotide - reduced | cytosol | - | asd or asd | -
2-phenyl-1,3-propanediol monocarbamate:NAD+ oxidoreductase | 2-Phenyl-1,3-propanediol monocarbamate + Nicotinamide adenine dinucleotide <-> 3-Carbamoyl-2-phenylpropionaldehyde + proton + Nicotinamide adenine dinucleotide - reduced | cytosol | - | BBBR_RS06150 or BBBR_RS08405 or adhE | -
trans-3-Chloro-2-propene-1-ol:NAD+ oxidoreductase | Nicotinamide adenine dinucleotide + trans-3-Chloro-2-propene-1-ol <-> proton + Nicotinamide adenine dinucleotide - reduced + trans-3-Chloroallyl aldehyde | cytosol | - | BBBR_RS06150 or BBBR_RS08405 or adhE | -
6-thioinosine 5-monophosphate:NAD+ oxidoreductase | 6-Thioinosine 5-monophosphate + Water + Nicotinamide adenine dinucleotide <-> 6-Thioxanthine 5-monophosphate + proton + Nicotinamide adenine dinucleotide - reduced | cytosol | - | guaB | -
ATP:viomycin O-phosphotransferase | ATP + Viomycin <-> ADP + proton + O-Phosphoviomycin | cytosol | - | BBBR_RS00625 or BBBR_RS07945 | -

Subsystem: Xenobiotics metabolism